# Cardiolipin Biosynthesis CL(i-12:0/14:0/i-15:0/i-15:0) (SMP0231161)

Organism: Homo sapiens
Category: Metabolite Pathway / Metabolic

## Description
Cardiolipin (CL) is an important component of the inner mitochondrial membrane where it constitutes about 20% of the total lipid composition. It is essential for the optimal function of numerous enzymes that are involved in mitochondrial energy metabolism (Wikipedia). Cardiolipin biosynthesis occurs mainly in the mitochondria, but there also exists an alternative synthesis route for CDP-diacylglycerol that takes place in the endoplasmic reticulum. This second route may supplement this pathway. All membrane-localized enzymes are coloured dark green in the image. First, dihydroxyacetone phosphate (or glycerone phosphate) from glycolysis is used by the cytosolic enzyme glycerol-3-phosphate dehydrogenase [NAD(+)] to synthesize sn-glycerol 3-phosphate. Second, the mitochondrial outer membrane enzyme glycerol-3-phosphate acyltransferase esterifies an acyl-group to the sn-1 position of sn-glycerol 3-phosphate to form 1-acyl-sn-glycerol 3-phosphate (lysophosphatidic acid or LPA). Third, the enzyme 1-acyl-sn-glycerol-3-phosphate acyltransferase converts LPA into phosphatidic acid (PA or 1,2-diacyl-sn-glycerol 3-phosphate) by esterifying an acyl-group to the sn-2 position of the glycerol backbone. PA is then transferred to the inner mitochondrial membrane to continue cardiolipin synthesis. Fourth, magnesium-dependent phosphatidate cytidylyltransferase catalyzes the conversion of PA into CDP-diacylglycerol. Fifth, CDP-diacylglycerol--glycerol-3-phosphate 3-phosphatidyltransferase synthesizes phosphatidylglycerophosphate (PGP). Sixth, phosphatidylglycerophosphatase and protein-tyrosine phosphatase dephosphorylates PGP to form phosphatidylglycerol (PG). Last, cardiolipin synthase catalyzes the synthesis of cardiolipin by transferring a phosphatidyl group from a second CDP-diacylglycerol to PG. It requires a divalent metal cation cofactor.

## References
PMID 16678169, PMID 21173190, PMID 22409430, PMID 16460752, PMID 24549054, PMID 7772607, PMID 14702039, PMID 17974005